One subsystem of Clostridiales sp. 1_7_47FAA (cgj-tang/MAMBO_MCMC_run), a genome-scale metabolic model of unclassified Eubacteriales: 63 reactions and 150 genes.
The model file names no subsystems; reactions are grouped by the subsystem or pathway that their identifiers have in BiGG, VMH, KEGG or MetaCyc, so a group may be only a fragment of its pathway.

- 5-Dehydro-D-gluconate + proton + Nicotinamide adenine dinucleotide phosphate - reduced <-> D-gluconate + Nicotinamide adenine dinucleotide phosphate in the cytosol. 5-dehydro-D-gluconate reductase (EC 1.1.1.69), encoded by 0000000.0.peg.4329.
- Arbutin 6-phosphate + Water -> D-Glucose 6-phosphate + Hydroquinone in the cytosol. Arbutin 6-phosphate glucohydrolase (EC 3.2.1.86), encoded by 0000000.0.peg.2175 or 0000000.0.peg.2197 or 0000000.0.peg.2342 or 0000000.0.peg.2428 or 0000000.0.peg.2903 or 0000000.0.peg.2924 or 0000000.0.peg.3782 or 0000000.0.peg.3837 or 0000000.0.peg.56 or 0000000.0.peg.604.
- N-acetylneuraminate -> N-acetyl-D-mannosamine + pyruvate in the cytosol. N-Acetylneuraminate lyase (EC 4.1.3.3), encoded by 0000000.0.peg.1145.
- N-acetyl-D-mannosamine + ATP -> N-acetyl-D-mannosamine 6-phosphate(2-) + ADP + proton in the cytosol. N-acetyl-D-mannosamine kinase (EC 2.7.1.60), encoded by 0000000.0.peg.1141.
- N-acetyl-D-mannosamine 6-phosphate(2-) <-> N-acetyl-D-glucosamine 6-phosphate(2-) in the cytosol. N-acetylmannosamine 6-phosphate epimerase (EC 5.1.3.9), encoded by 0000000.0.peg.1147.
- N-acetyl-D-glucosamine 6-phosphate(2-) + Water -> acetate + D-Glucosamine 6-phosphate in the cytosol. N-acetylglucosamine-6-phosphate deacetylase (EC 3.5.1.25), encoded by 0000000.0.peg.3312 or 0000000.0.peg.4354.
- D-Glucosamine 6-phosphate + Water -> D-Fructose 6-phosphate + Ammonium in the cytosol. glucosamine-6-phosphate deaminase (EC 3.5.99.6), encoded by (0000000.0.peg.4352 and 0000000.0.peg.4353) or 0000000.0.peg.5717.
- D-Mannose 6-phosphate <-> D-Fructose 6-phosphate in the cytosol. mannose-6-phosphate isomerase (EC 5.3.1.8), encoded by 0000000.0.peg.132 or 0000000.0.peg.3531 or 0000000.0.peg.879 or 0000000.0.peg.930.
- (2S,3R)-3-hydroxybutane-1,2,3-tricarboxylate <-> pyruvate + Succinate in the cytosol. methylisocitrate lyase (EC 4.1.3.30), encoded by 0000000.0.peg.221 or 0000000.0.peg.5608.
- Adenosine + Water -> Adenine + D-ribose in the cytosol. adenosine hydrolase (EC 3.2.2.8), encoded by 0000000.0.peg.1054 or 0000000.0.peg.1308 or 0000000.0.peg.1912 or 0000000.0.peg.2092 or 0000000.0.peg.4683 or 0000000.0.peg.5721 or 0000000.0.peg.5805.
- ATP + D-ribose -> ADP + proton + alpha-D-Ribose 5-phosphate in the cytosol. ribokinase (EC 2.7.1.15), encoded by 0000000.0.peg.1310 or 0000000.0.peg.288 or 0000000.0.peg.3025 or 0000000.0.peg.3567 or 0000000.0.peg.4195 or 0000000.0.peg.805.
- alpha-D-Ribose 1-phosphate <-> alpha-D-Ribose 5-phosphate in the cytosol. phosphopentomutase (EC 5.4.2.7), encoded by 0000000.0.peg.5832.
- D-Glyceraldehyde + proton + Nicotinamide adenine dinucleotide - reduced <-> Glycerol + Nicotinamide adenine dinucleotide in the cytosol. alcohol dehydrogenase (glycerol) (EC 1.1.1.1), encoded by 0000000.0.peg.1333 or 0000000.0.peg.1552 or 0000000.0.peg.2266 or 0000000.0.peg.3441 or 0000000.0.peg.3477 or (0000000.0.peg.3956 and 0000000.0.peg.3958) or 0000000.0.peg.4534 or 0000000.0.peg.51 or (0000000.0.peg.5475 and 0000000.0.peg.5477).
- Glycerol + Nicotinamide adenine dinucleotide -> glycerone + proton + Nicotinamide adenine dinucleotide - reduced in the cytosol. Glycerol dehydrogenase (EC 1.1.1.6), encoded by 0000000.0.peg.2822 or 0000000.0.peg.3666.
- glycerone + Phosphoenolpyruvate -> Dihydroxyacetone phosphate + pyruvate in the cytosol. Dihydroxyacetone phosphotransferase (EC 2.7.1.121), encoded by 0000000.0.peg.3187 and 0000000.0.peg.3188 and 0000000.0.peg.3189.
- L-Fuculose 1-phosphate <-> Dihydroxyacetone phosphate + (S)-lactaldehyde in the cytosol. L-fuculose 1-phosphate aldolase (EC 4.1.2.17), encoded by 0000000.0.peg.2907.
- Glycerol 3-phosphate + Nicotinamide adenine dinucleotide phosphate <-> Dihydroxyacetone phosphate + proton + Nicotinamide adenine dinucleotide phosphate - reduced in the cytosol. glycerol-3-phosphate dehydrogenase (NADP) (EC 1.1.1.94), encoded by 0000000.0.peg.5106.
- D-Tagatose 1,6-biphosphate <-> Dihydroxyacetone phosphate + Glyceraldehyde 3-phosphate in the cytosol. Tagatose-bisphosphate aldolase (EC 4.1.2.40), encoded by 0000000.0.peg.2378.
- Water + (S)-lactaldehyde + Nicotinamide adenine dinucleotide -> 2 proton + (S)-lactate + Nicotinamide adenine dinucleotide - reduced in the cytosol. lactaldehyde dehydrogenase (EC 1.2.1.21), encoded by 0000000.0.peg.3957 or 0000000.0.peg.4494.
- proton + (S)-lactaldehyde + Nicotinamide adenine dinucleotide - reduced <-> (S)-propane-1,2-diol + Nicotinamide adenine dinucleotide in the cytosol. lacaldehyde reductase (S-propane-1,2-diol forming) (EC 1.1.1.77), encoded by 0000000.0.peg.3561.
- ATP + Glycerol -> ADP + Glycerol 3-phosphate + proton in the cytosol. glycerol kinase (EC 2.1.4.1), encoded by 0000000.0.peg.3181 or 0000000.0.peg.3360 or 0000000.0.peg.3366.
- butanol + Nicotinamide adenine dinucleotide <-> Butanal + proton + Nicotinamide adenine dinucleotide - reduced in the cytosol. alcohol dehydrogenase (butanol) (EC 1.1.1.-), encoded by 0000000.0.peg.1040 or 0000000.0.peg.2383 or 0000000.0.peg.3413 or 0000000.0.peg.3927.
- D-Altronate -> 2-Dehydro-3-deoxy-D-gluconate + Water in the cytosol. altronate hydrolase (EC 4.2.1.7), encoded by 0000000.0.peg.1384 or 0000000.0.peg.1419 or 0000000.0.peg.2049 or 0000000.0.peg.2408.
- 2-Dehydro-3-deoxy-D-gluconate + ATP -> 2-Dehydro-3-deoxy-D-gluconate 6-phosphate + ADP + proton in the cytosol. 2-dehydro-3-deoxygluconokinase (EC 2.7.1.178, 2.7.1.45), encoded by 457421.5.peg.1757 or 457421.5.peg.1758 or 457421.5.peg.4668.
- Maltose + maltotriose -> D-glucose + Maltotetraose in the cytosol. Amylomaltase (maltotriose) (EC 2.4.1.25), encoded by 0000000.0.peg.1178 or 0000000.0.peg.320.
- Maltose + Maltotetraose -> D-glucose + maltopentaose in the cytosol. Amylomaltase (maltotetraose) (EC 2.4.1.25), encoded by 0000000.0.peg.1178 or 0000000.0.peg.320.
- Maltose + maltopentaose -> D-glucose + Maltohexaose in the cytosol. Amylomaltase (maltopentaose) (EC 2.4.1.25), encoded by 0000000.0.peg.1178 or 0000000.0.peg.320.
- Maltose + Maltohexaose -> D-glucose + maltoheptaose in the cytosol. Amylomaltase (maltohexaose) (EC 2.4.1.25), encoded by 0000000.0.peg.1178 or 0000000.0.peg.320.
- L-arabinose <-> L-Ribulose in the cytosol. L-arabinose isomerase (EC 5.3.1.4), encoded by 0000000.0.peg.3013.
- ATP + L-Ribulose -> ADP + proton + L-Ribulose 5-phosphate in the cytosol. L-ribulokinase (L-ribulose) (EC 2.7.1.16), encoded by 0000000.0.peg.3014.
- L-Ribulose 5-phosphate <-> D-xylulose 5-phosphate(2-) in the cytosol. L-ribulose-phosphate 4-epimerase (EC 5.1.3.4), encoded by 0000000.0.peg.3015.
- 6-Phospho-beta-D-glucosyl-(1,4)-D-glucose + Water -> D-Glucose 6-phosphate + D-glucose in the cytosol. 6-phospho-beta-glucosidase (EC 3.2.1.86), encoded by 0000000.0.peg.2175 or 0000000.0.peg.2197 or 0000000.0.peg.2342 or 0000000.0.peg.2428 or 0000000.0.peg.2903 or 0000000.0.peg.2924 or 0000000.0.peg.3782 or 0000000.0.peg.3837 or 0000000.0.peg.56 or 0000000.0.peg.604.
- (4R,5S)-4,5,6-trihydroxy-2,3-dioxohexanoate + proton + Nicotinamide adenine dinucleotide - reduced -> 3-dehydro-L-gulonate + Nicotinamide adenine dinucleotide in the cytosol. 2,3 dioxo-L-gulonate reductase (EC 1.1.1.-), encoded by 0000000.0.peg.1505 or 0000000.0.peg.993.
- ATP + 2-deoxy-D-ribose -> 2-deoxy-D-ribose 5-phosphate(2-) + ADP + proton in the cytosol. Deoxyribokinase (EC 2.7.1.15), encoded by 0000000.0.peg.1310 or 0000000.0.peg.288 or 0000000.0.peg.3025 or 0000000.0.peg.3567 or 0000000.0.peg.4195 or 0000000.0.peg.805.
- L-fucose <-> L-fuculose in the cytosol. L-fucose isomerase (EC 5.3.1.25), encoded by 0000000.0.peg.2905.
- ATP + L-fuculose -> ADP + L-Fuculose 1-phosphate + proton in the cytosol. L-fuculokinase (EC 2.7.1.51), encoded by 0000000.0.peg.2906.
- Water + Sucrose 6-phosphate -> D-Fructose + D-Glucose 6-phosphate in the cytosol. beta-fructofuranosidase (EC 3.2.1.26), encoded by 0000000.0.peg.1701 or 0000000.0.peg.4672 or 0000000.0.peg.828.
- ATP + D-Fructose -> ADP + D-Fructose 6-phosphate + proton in the cytosol. hexokinase (D-fructose:ATP) (EC 2.7.1.1), encoded by 0000000.0.peg.1331 or 0000000.0.peg.5136 or 0000000.0.peg.5794.
- ATP + D-Fructose 1-phosphate -> ADP + D-Fructose 1,6-bisphosphate + proton in the cytosol. fructose-1-phosphate kinase (EC 2.7.1.56), encoded by 457421.5.peg.3613.
- D-Galactarate -> 5-Dehydro-4-deoxy-D-glucarate + Water in the cytosol. galactarate dehydratase (EC 4.2.1.42), encoded by 0000000.0.peg.2303.
- Water + Melibiose -> D-Galactose + D-glucose in the cytosol. a-galactosidase (melibiose) (EC 3.2.1.22), encoded by 0000000.0.peg.2185 or 0000000.0.peg.2659.
- D-glucarate(2-) -> 5-Dehydro-4-deoxy-D-glucarate + Water in the cytosol. glucarate dehydratase (EC 4.2.1.40), encoded by 0000000.0.peg.1007 or (0000000.0.peg.5656 and 0000000.0.peg.5660).
- Galactitol 1-phosphate + Nicotinamide adenine dinucleotide <-> proton + Nicotinamide adenine dinucleotide - reduced + D-Tagatose 6-phosphate in the cytosol. Galactitol-1-phosphate dehydrogenase (EC 1.1.1.251), encoded by 0000000.0.peg.2890 or 0000000.0.peg.3950.
- ATP + D-Tagatose 6-phosphate -> ADP + proton + D-Tagatose 1,6-biphosphate in the cytosol. Phosphofructokinase (EC 2.7.1.11), encoded by 0000000.0.peg.1686 or 0000000.0.peg.279 or 0000000.0.peg.2874 or 0000000.0.peg.3613 or 0000000.0.peg.4958 or 0000000.0.peg.4964 or 0000000.0.peg.5711.
- D-glucuronate <-> D-Fructuronate in the cytosol. glucuronate isomerase (D-glucuronate) (EC 5.3.1.12), encoded by 0000000.0.peg.1381 or 0000000.0.peg.2051 or 0000000.0.peg.834.
- D-Mannonate + Nicotinamide adenine dinucleotide <-> D-Fructuronate + proton + Nicotinamide adenine dinucleotide - reduced in the cytosol. Mannonate oxidoreductase (EC 1.1.1.57), encoded by 0000000.0.peg.1697 or 0000000.0.peg.280 or (0000000.0.peg.4531 and 0000000.0.peg.4535).
- D-Galacturonate <-> D-Tagaturonate in the cytosol. glucuronate isomerase (D-galacturonate) (EC 5.3.1.12), encoded by 0000000.0.peg.1381 or 0000000.0.peg.2051 or 0000000.0.peg.834.
- D-Altronate + Nicotinamide adenine dinucleotide <-> proton + Nicotinamide adenine dinucleotide - reduced + D-Tagaturonate in the cytosol. tagaturonate reductase (EC 1.1.1.58), encoded by 0000000.0.peg.5513.
- Water + Lactose -> D-Galactose + D-glucose in the cytosol. b-galactosidase (EC 3.2.1.23), encoded by 0000000.0.peg.2539 or 0000000.0.peg.325 or 0000000.0.peg.4566 or 0000000.0.peg.4895 or 0000000.0.peg.5089.
- D-Malate + Nicotinamide adenine dinucleotide -> carbon dioxide + Nicotinamide adenine dinucleotide - reduced + pyruvate in the cytosol. malate decarboxylating oxidoreductase (decarboxylating) (EC 1.1.1.83), encoded by 0000000.0.peg.3380.
- Acetyl-CoA + Maltose <-> Acetyl-maltose + Coenzyme A in the cytosol. maltose O-acetyltransferase (EC 2.3.1.79), encoded by 0000000.0.peg.2459 or 0000000.0.peg.55.
- proton + (S)-methylmalonyl-CoA(5-) -> carbon dioxide + Propanoyl-CoA in the cytosol. Methylmalonyl-CoA decarboxylase (EC 4.1.1.9), encoded by 0000000.0.peg.1183.
- hydrogenphosphate + Propanoyl-CoA -> Coenzyme A + Propanoyl phosphate in the cytosol. Phosphate acetyltransferase (EC 2.3.1.8), encoded by 0000000.0.peg.2486 or 0000000.0.peg.5396.
- ADP + Propanoyl phosphate <-> ATP + propionate in the cytosol. Propionate kinase (EC 2.7.2.1), encoded by 0000000.0.peg.5395 or 0000000.0.peg.5443.
- D-Mannonate -> 2-Dehydro-3-deoxy-D-gluconate + Water in the cytosol. D-mannonate hydrolyase (EC 4.2.1.8), encoded by 0000000.0.peg.1573 or 0000000.0.peg.281 or 0000000.0.peg.839.
- 2-Oxobutanoate + Coenzyme A -> Formate + Propanoyl-CoA in the cytosol. 2-Oxobutanoate formate lyase (EC 2.3.1.54), encoded by (0000000.0.peg.1761 and 0000000.0.peg.1762) or 0000000.0.peg.2270 or 0000000.0.peg.311.
- 2-phosphonatoglycolate(3-) + Water -> glycolate + hydrogenphosphate in the cytosol. Phosphoglycolate phosphatase (EC 3.1.3.18), encoded by 0000000.0.peg.2113 or 0000000.0.peg.3302 or 0000000.0.peg.4614.
- D-Mannose 1-phosphate <-> D-Mannose 6-phosphate in the cytosol. phosphomannomutase (EC 5.4.2.8), encoded by 0000000.0.peg.5541.
- L-tartrate -> Water + Oxaloacetate in the cytosol. L(+)-tartrate dehydratase (EC 4.2.1.32), encoded by 0000000.0.peg.3890 and 0000000.0.peg.3891.
- Water + alpha,alpha-Trehalose 6-phosphate -> D-Glucose 6-phosphate + D-glucose in the cytosol. trehalose-6-phosphate hydrolase (EC 3.2.1.93), encoded by 0000000.0.peg.1360.
- 2-Hydroxy-3-oxopropanoate + proton + Nicotinamide adenine dinucleotide - reduced <-> D-glycerate + Nicotinamide adenine dinucleotide in the cytosol. tartronate semialdehyde reductase (EC 1.1.1.60), encoded by 0000000.0.peg.321 or 0000000.0.peg.3594 or 0000000.0.peg.5365.
- UDPglucose <-> UDP-D-galactose(2-) in the cytosol. UDPglucose 4-epimerase (EC 5.1.3.2), encoded by 0000000.0.peg.1583 or (0000000.0.peg.5582 and 0000000.0.peg.5585).
- ATP + D-xylulose -> ADP + proton + D-xylulose 5-phosphate(2-) in the cytosol. xylulokinase (EC 2.7.1.17), encoded by 0000000.0.peg.2824 or 0000000.0.peg.2873 or 0000000.0.peg.502.

Subsystem: Alternate Carbon Metabolism